One subsystem of HS (PaulineGHG/aucomana), a genome-scale metabolic model of an organism or community that the file does not name: 6 reactions and 5 genes.

1. phosphoribosylaminoimidazolecarboxamide formyltransferase/IMP cyclohydrolase
   IMP + H2O <-> 5-formamido-1-(5-phospho-D-ribosyl)-imidazole-4-carboxamide  (cytosol)
   Genes: CP000802_1_4241

2. phosphoribosylaminoimidazolecarboxamide formyltransferase/IMP cyclohydrolase
   an N10-formyltetrahydrofolate + 5-amino-1-(5-phospho-D-ribosyl)imidazole-4-carboxamide <-> a tetrahydrofolate + 5-formamido-1-(5-phospho-D-ribosyl)-imidazole-4-carboxamide  (cytosol)
   Genes: CP000802_1_4241

3. 5-amino-1-(5-phospho-D-ribosyl)imidazole:carbon-dioxide ligase
   5-amino-1-(5-phospho-β-D-ribosyl)imidazole + ATP + hydrogencarbonate -> N5-carboxyaminoimidazole ribonucleotide + phosphate + 2 H+ + ADP  (cytosol)
   Genes: CP000802_1_0597

4. 5-carboxyamino-1-(5-phospho-D-ribosyl)imidazole carboxymutase
   N5-carboxyaminoimidazole ribonucleotide -> 5-amino-1-(5-phospho-D-ribosyl)imidazole-4-carboxylate  (cytosol)
   Genes: CP000802_1_0598

5. phosphoribosylaminoimidazole-succinocarboxamide synthase
   L-aspartate + ATP + 5-amino-1-(5-phospho-D-ribosyl)imidazole-4-carboxylate -> phosphate + H+ + 5'-phosphoribosyl-4-(N-succinocarboxamide)-5-aminoimidazole + ADP  (cytosol)
   Genes: CP000802_1_2596

6. adenylosuccinate lyase
   5'-phosphoribosyl-4-(N-succinocarboxamide)-5-aminoimidazole <-> 5-amino-1-(5-phospho-D-ribosyl)imidazole-4-carboxamide + fumarate  (cytosol)
   Genes: CP000802_1_1246

Genes: CP000802_1_1246, CP000802_1_4241, CP000802_1_0597, CP000802_1_0598, CP000802_1_2596

Subsystem: inosine-5'-phosphate biosynthesis I